AGORA2 Ruminococcus bromii L2 63: Transport, extracellular
Organism: Ruminococcus bromii L2 63
68 reactions and 48 genes.

1. 2-methylbutyrate transport via proton symport
   2-methylbutyrate [extracellular space] + proton [extracellular space] <-> 2-methylbutyrate [cytosol] + proton [cytosol]

2. Acetaldehyde Reversible Transport
   Acetaldehyde [extracellular space] <-> Acetaldehyde [cytosol]

3. acetate transporter
   Acetate [extracellular space] <-> Acetate [cytosol]

4. Adenosylcobalamin transport via ABC system
   Adenosylcobalamin [extracellular space] + ATP [cytosol] + Water [cytosol] -> Adenosylcobalamin [cytosol] + ADP [cytosol] + proton [cytosol] + hydrogenphosphate [cytosol]
   Genes: 657321.5.466_59.peg

5. L-Alanine Reversible Transport via Proton Symport
   L-alanine [extracellular space] + proton [extracellular space] <-> L-alanine [cytosol] + proton [cytosol]

6. L-arabinose transport via ABC system, EC 3.6.3.17
   L-arabinose [extracellular space] + ATP [cytosol] + Water [cytosol] -> ADP [cytosol] + L-arabinose [cytosol] + proton [cytosol] + hydrogenphosphate [cytosol]
   Genes: 657321.5.peg.1243 or (657321.5.peg.861 and 657321.5.peg.862)

7. Biotin transport via ABC system
   ATP [cytosol] + Biotin [extracellular space] + Water [cytosol] -> ADP [cytosol] + Biotin [cytosol] + proton [cytosol] + hydrogenphosphate [cytosol]

8. calcium transport via ABC system, EC 3.6.3, 3.6.3.8
   ATP [cytosol] + calcium(2+) [extracellular space] + Water [cytosol] -> ADP [cytosol] + calcium(2+) [cytosol] + proton [cytosol] + hydrogenphosphate [cytosol]

9. Cob(1)alamin transport via ABC system, EC 3.6.3.33
   ATP [cytosol] + Cob(I)alamin [extracellular space] + Water [cytosol] -> ADP [cytosol] + Cob(I)alamin [cytosol] + proton [cytosol] + hydrogenphosphate [cytosol]

10. cadmium transport out via ABC system, EC 3.6.3.3, 3.6.3.46
   ATP [cytosol] + Cadmium [cytosol] + Water [cytosol] -> ADP [cytosol] + Cadmium [extracellular space] + proton [cytosol] + hydrogenphosphate [cytosol]
   Genes: 657321.5.peg.2020 or 657321.5.peg.2113

11. CO2 Transporter via Diffusion
   Carbon dioxide [extracellular space] <-> Carbon dioxide [cytosol]

12. L-cysteine reversible transport via proton symport
   L-cysteine [extracellular space] + proton [extracellular space] <-> L-cysteine [cytosol] + proton [cytosol]

13. Cobalt transport via ABC system
   ATP [cytosol] + Co2+ [extracellular space] + Water [cytosol] -> ADP [cytosol] + Co2+ [cytosol] + proton [cytosol] + hydrogenphosphate [cytosol]

14. Dextrin uptake via ABC transporter
   ATP [cytosol] + Dextrin [extracellular space] + Water [cytosol] -> ADP [cytosol] + Dextrin [cytosol] + proton [cytosol] + hydrogenphosphate [cytosol]

15. dpcoa[c] transporter
   Dephospho-CoA [extracellular space] + 2 proton [extracellular space] -> Dephospho-CoA [cytosol] + 2 proton [cytosol]

16. dtmp[c] transport in/out via proton symport
   dTMP [extracellular space] + proton [extracellular space] <-> dTMP [cytosol] + proton [cytosol]

17. ethanol reversible transport via proton symport
   Ethanol [extracellular space] + proton [extracellular space] <-> Ethanol [cytosol] + proton [cytosol]

18. iron (II) transport via ABC system
   ATP [cytosol] + Fe2+ [extracellular space] + Water [cytosol] -> ADP [cytosol] + Fe2+ [cytosol] + proton [cytosol] + hydrogenphosphate [cytosol]
   Genes: 657321.5.peg.158 or 657321.5.peg.470

19. iron (III) transport via ABC system, EC 3.6.3.30
   ATP [cytosol] + Fe3+ [extracellular space] + Water [cytosol] -> ADP [cytosol] + Fe3+ [cytosol] + proton [cytosol] + hydrogenphosphate [cytosol]

20. Folate Transport by ABCa11
   ATP [cytosol] + Folate [cytosol] + Water [cytosol] -> ADP [cytosol] + Folate [extracellular space] + proton [cytosol] + hydrogenphosphate [cytosol]
   Genes: 657321.5.2044_25.peg

21. formate transport via diffusion
   Formate [extracellular space] <-> Formate [cytosol]

22. D-fructose transport via PEP:Pyr PTS
   D-Fructose [extracellular space] + Phosphoenolpyruvate [cytosol] -> D-Fructose 1-phosphate [cytosol] + Pyruvate [cytosol]
   Genes: 657321.5.peg.722 and 657321.5.peg.724

23. Transport of Pyruvate Reversible via Proton Symport
   proton [extracellular space] + Pyruvate [extracellular space] <-> proton [cytosol] + Pyruvate [cytosol]

24. fumarate irreversible transport via symport
   Fumarate [extracellular space] + proton [extracellular space] -> Fumarate [cytosol] + proton [cytosol]

25. D-galactose transport via ABC system, EC 3.6.3.17
   ATP [cytosol] + D-Galactose [extracellular space] + Water [cytosol] -> ADP [cytosol] + D-Galactose [cytosol] + proton [cytosol] + hydrogenphosphate [cytosol]

26. D-glucose transport via ABC system, EC 3.6.3.17
   ATP [cytosol] + D-glucose [extracellular space] + Water [cytosol] -> ADP [cytosol] + D-glucose [cytosol] + proton [cytosol] + hydrogenphosphate [cytosol]
   Genes: 657321.5.peg.1243 or (657321.5.peg.861 and 657321.5.peg.862)

27. H2O Transport via Diffusion
   Water [extracellular space] <-> Water [cytosol]

28. hydrogen transport
   Hydrogen [cytosol] <-> Hydrogen [extracellular space]

29. Bicarbonate ABC transporter
   ATP [cytosol] + Water [cytosol] + Bicarbonate [extracellular space] -> ADP [cytosol] + proton [cytosol] + Bicarbonate [cytosol] + hydrogenphosphate [cytosol]

30. Mercury (Hg+2) ABC transporter
   ATP [cytosol] + Water [cytosol] + Hg2+ [cytosol] -> ADP [cytosol] + proton [cytosol] + Hg2+ [extracellular space] + hydrogenphosphate [cytosol]
   Genes: 657321.5.peg.2020 or 657321.5.peg.2113

31. Hydroxymethylpyrimidine transport via proton symporter
   4-Amino-5-hydroxymethyl-2-methylpyrimidine [extracellular space] + proton [extracellular space] -> 4-Amino-5-hydroxymethyl-2-methylpyrimidine [cytosol] + proton [cytosol]
   Genes: 657321.5.1144.peg

32. Hypoxanthine Transport
   Hypoxanthine [extracellular space] <-> Hypoxanthine [cytosol]
   Genes: 657321.5.peg.185

33. L-Lactate Reversible Transport via Proton Symport
   proton [extracellular space] + L-lactate [extracellular space] <-> proton [cytosol] + L-lactate [cytosol]

34. maltohexaose transport via ABC system
   ATP [cytosol] + Water [cytosol] + Maltohexaose [extracellular space] -> ADP [cytosol] + proton [cytosol] + Maltohexaose [cytosol] + hydrogenphosphate [cytosol]
   Genes: 657321.5.peg.1704 and 657321.5.peg.1705 and 657321.5.peg.1706

35. Maltotriose transport via ABC system, EC 3.6.3
   ATP [cytosol] + Water [cytosol] + maltotriose [extracellular space] -> ADP [cytosol] + proton [cytosol] + maltotriose [cytosol] + hydrogenphosphate [cytosol]
   Genes: 657321.5.peg.1704 and 657321.5.peg.1705 and 657321.5.peg.1706

36. maltose transport via ABC system, EC 3.6.3.19
   ATP [cytosol] + Water [cytosol] + Maltose [extracellular space] -> ADP [cytosol] + proton [cytosol] + Maltose [cytosol] + hydrogenphosphate [cytosol]
   Genes: 657321.5.peg.1243 or (657321.5.peg.1704 and 657321.5.peg.1705 and 657321.5.peg.1706) or (657321.5.peg.861 and 657321.5.peg.862)

37. Melibiose transport in via symport, reversible
   proton [extracellular space] + Melibiose [extracellular space] <-> proton [cytosol] + Melibiose [cytosol]
   Genes: 657321.5.peg.578

38. manganese transport via ABC system, EC 3.6.3.35
   ATP [cytosol] + Water [cytosol] + Mn2+ [extracellular space] -> ADP [cytosol] + proton [cytosol] + Mn2+ [cytosol] + hydrogenphosphate [cytosol]

39. Sodium Proton Antiporter (H:Na Is 1:1)
   proton [extracellular space] + Sodium [cytosol] <-> proton [cytosol] + Sodium [extracellular space]
   Genes: 657321.5.peg.1283 or 657321.5.peg.1283

40. Transport of Ammonium ion, EC 3.2.1.18
   Ammonium [extracellular space] <-> Ammonium [cytosol]

41. O2 Transport (Diffusion)
   O2 [extracellular space] <-> O2 [cytosol]

42. Lead (Pb+2) ABC transporter
   ATP [cytosol] + Water [cytosol] + Lead [cytosol] -> ADP [cytosol] + proton [cytosol] + Lead [extracellular space] + hydrogenphosphate [cytosol]
   Genes: 657321.5.peg.2020 or 657321.5.peg.2113

43. phosphate transport via ABC system, EC 3.6.3.27
   ATP [cytosol] + Water [cytosol] + hydrogenphosphate [extracellular space] -> ADP [cytosol] + proton [cytosol] + 2 hydrogenphosphate [cytosol]
   Genes: 657321.5.peg.779 and 657321.5.peg.780 and 657321.5.peg.781 and 657321.5.peg.782

44. PIt7ir
   3 Sodium [extracellular space] + hydrogenphosphate [extracellular space] -> 3 Sodium [cytosol] + hydrogenphosphate [cytosol]
   Genes: 657321.5.peg.786

45. Pantothenate transport via ECF transporter
   ATP [cytosol] + Water [cytosol] + (R)-Pantothenate [extracellular space] -> ADP [cytosol] + proton [cytosol] + hydrogenphosphate [cytosol] + (R)-Pantothenate [cytosol]

46. Pantothenate sodium symporter
   Sodium [extracellular space] + (R)-Pantothenate [extracellular space] -> Sodium [cytosol] + (R)-Pantothenate [cytosol]
   Genes: 657321.5.1990.peg

47. proline transporter
   Sodium [extracellular space] + L-proline [extracellular space] <-> Sodium [cytosol] + L-proline [cytosol]
   Genes: 657321.5.peg.1990

48. Putrescine-ABC transport, EC 3.6.3.31
   ATP [cytosol] + Water [cytosol] + Putrescine [extracellular space] -> ADP [cytosol] + proton [cytosol] + hydrogenphosphate [cytosol] + Putrescine [cytosol]
   Genes: 657321.5.peg.1012 and 657321.5.peg.1013 and 657321.5.peg.1014 and 657321.5.peg.1015

49. Pyridoxamine transport via ECF transporter
   ATP [cytosol] + Water [cytosol] + Pyridoxamine [extracellular space] -> ADP [cytosol] + proton [cytosol] + hydrogenphosphate [cytosol] + Pyridoxamine [cytosol]

50. Pyridoxine transport via ECF transporter
   ATP [cytosol] + Water [cytosol] + Pyridoxine [extracellular space] -> ADP [cytosol] + proton [cytosol] + hydrogenphosphate [cytosol] + Pyridoxine [cytosol]

51. Pyridoxal transport via ECF transporter
   ATP [cytosol] + Water [cytosol] + Pyridoxal [extracellular space] -> ADP [cytosol] + proton [cytosol] + hydrogenphosphate [cytosol] + Pyridoxal [cytosol]

52. riboflavin transport in via proton symport reversible
   proton [extracellular space] + Riboflavin [extracellular space] <-> proton [cytosol] + Riboflavin [cytosol]
   Genes: 657321.5.peg.2043

53. spermidine transport via ABC system, EC 3.6.3.31
   ATP [cytosol] + Water [cytosol] + Spermidine [extracellular space] -> ADP [cytosol] + proton [cytosol] + hydrogenphosphate [cytosol] + Spermidine [cytosol]
   Genes: 657321.5.peg.1012 and 657321.5.peg.1013 and 657321.5.peg.1014 and 657321.5.peg.1015

54. succinate transport via proton symport
   proton [extracellular space] + Succinate [extracellular space] <-> proton [cytosol] + Succinate [cytosol]

55. thiamine transport via ABC system
   ATP [cytosol] + Water [cytosol] + Thiamin [extracellular space] -> ADP [cytosol] + proton [cytosol] + hydrogenphosphate [cytosol] + Thiamin [cytosol]
   Genes: 657321.5.150.peg

56. thiosulfate transport via ABC system, EC 3.6.3.25
   ATP [cytosol] + Water [cytosol] + thiosulfate(2-) [extracellular space] -> ADP [cytosol] + proton [cytosol] + hydrogenphosphate [cytosol] + thiosulfate(2-) [cytosol]
   Genes: 657321.5.peg.2068 and 657321.5.peg.2071

57. uracil transport in via proton symport reversible
   proton [extracellular space] + uracil [extracellular space] <-> proton [cytosol] + uracil [cytosol]
   Genes: 657321.5.peg.1482

58. zinc transport via ABC system, EC 3.6.3.5
   ATP [cytosol] + Water [cytosol] + Zinc [extracellular space] -> ADP [cytosol] + proton [cytosol] + hydrogenphosphate [cytosol] + Zinc [cytosol]
   Genes: 657321.5.peg.818 and 657321.5.peg.819

59. Major Facilitator (Mfs) Tcdb:2.A.18.6.3
   L-glutamate [extracellular space] + Sodium [extracellular space] -> L-glutamate [cytosol] + Sodium [cytosol]
   Genes: 657321.5.peg.1807 or 657321.5.peg.1952

60. Major Facilitator(MFS) TCDB:2.A.1.14.6
   Chloride [extracellular space] <-> Chloride [cytosol]
   Genes: 657321.5.peg.1955 or 657321.5.peg.2063

61. Copper transport via ABC system, EC 3.6.3.4
   ATP [cytosol] + Cu2+ [extracellular space] + Water [cytosol] -> ADP [cytosol] + Cu2+ [cytosol] + proton [cytosol] + hydrogenphosphate [cytosol]
   Genes: 657321.5.peg.2020 or 657321.5.peg.2113

62. Copper export via ATPase, EC 3.6.3, 3.6.3.4
   ATP [cytosol] + Cu2+ [cytosol] + Water [cytosol] -> ADP [cytosol] + Cu2+ [extracellular space] + proton [cytosol] + hydrogenphosphate [cytosol]
   Genes: 657321.5.peg.2020 or 657321.5.peg.2113

63. potassium transport via uniport reversible (facilitated diffusion)
   potassium [extracellular space] <-> potassium [cytosol]

64. potassium proton antiporter irreversible
   proton [extracellular space] + potassium [cytosol] -> proton [cytosol] + potassium [extracellular space]
   Genes: (657321.5.peg.1151 and 657321.5.peg.1152) or (657321.5.peg.1353 and 657321.5.peg.1354)

65. magnesium transport via ABC system, EC 3.6.3.2
   ATP [cytosol] + Water [cytosol] + magnesium [extracellular space] -> ADP [cytosol] + proton [cytosol] + magnesium [cytosol] + hydrogenphosphate [cytosol]

66. magnesium transport in/out via permease (no H+)
   magnesium [cytosol] <-> magnesium [extracellular space]
   Genes: 657321.5.peg.1641 or 657321.5.peg.207

67. sulfate transport in via proton symport
   proton [extracellular space] + sulfate [extracellular space] <-> proton [cytosol] + sulfate [cytosol]

68. Active Transport
   ATP [cytosol] + Water [cytosol] + sulfate [cytosol] -> ADP [cytosol] + proton [cytosol] + hydrogenphosphate [cytosol] + sulfate [extracellular space]
   Genes: 657321.5.peg.2068 and 657321.5.peg.2069 and 657321.5.peg.2070 and 657321.5.peg.2071

Genes: 657321.5.466_59.peg, 657321.5.peg.1243, 657321.5.peg.861, 657321.5.peg.862, 657321.5.peg.2020, 657321.5.peg.2113, 657321.5.peg.158, 657321.5.peg.470, 657321.5.2044_25.peg, 657321.5.peg.722, 657321.5.peg.724, 657321.5.1144.peg, 657321.5.peg.185, 657321.5.peg.1151, 657321.5.peg.1152, 657321.5.peg.1353, 657321.5.peg.1354, 657321.5.peg.1704, 657321.5.peg.1705, 657321.5.peg.1706, 657321.5.peg.578, 657321.5.peg.1641, 657321.5.peg.207, 657321.5.peg.1283, 657321.5.peg.779, 657321.5.peg.780, 657321.5.peg.781, 657321.5.peg.782, 657321.5.peg.786, 657321.5.1990.peg, 657321.5.peg.1990, 657321.5.peg.1012, 657321.5.peg.1013, 657321.5.peg.1014, 657321.5.peg.1015, 657321.5.peg.2043, 657321.5.150.peg, 657321.5.peg.2068, 657321.5.peg.2071, 657321.5.peg.1482, 657321.5.peg.818, 657321.5.peg.819, 657321.5.peg.1807, 657321.5.peg.1952, 657321.5.peg.2069, 657321.5.peg.2070, 657321.5.peg.1955, 657321.5.peg.2063